Path2Models BMID000000140571: Glucosinolate biosynthesis
Organism: Runella slithyformis (strain ATCC 29530 / DSM 19594 / LMG 11500 / NCIMB 11436 / LSU 4)
3 reactions and 4 genes.
The model assigns no subsystems; reactions are grouped by the KEGG pathway of their KEGG reaction, so a group may be only a fragment of its pathway. Arrows are two-way because the pipeline did not curate directions.

1. L-Valine:2-oxoglutarate aminotransferase (MNXR32586_i), EC 2.6.1.42, 2.6.1.6
   3-methyl-2-oxobutanoate + L-glutamate <-> L-valine zwitterion + 2-oxoglutarate  (intracellular)
   Genes: Runsl_2120 or Runsl_3138 or Runsl_4857 or MetaCyc_GHKZ_3161_MONOMER

2. L-Isoleucine:2-oxoglutarate aminotransferase (MNXR31743_i), EC 2.6.1.42, 2.6.1.67
   2-oxoglutarate + L-isoleucine zwitterion <-> (S)-3-methyl-2-oxovalerate + L-glutamate  (intracellular)
   Genes: Runsl_2120 or Runsl_3138 or MetaCyc_GHKZ_3161_MONOMER

3. L-Leucine:2-oxoglutarate aminotransferase (MNXR31792_i), EC 2.6.1.42, 2.6.1.6, 2.6.1.67
   4-methyl-2-oxopentanoate + L-glutamate <-> L-leucine zwitterion + 2-oxoglutarate  (intracellular)
   Genes: Runsl_2120 or Runsl_3138 or MetaCyc_GHKZ_3161_MONOMER

Genes: Runsl_2120, Runsl_3138, Runsl_4857, MetaCyc_GHKZ_3161_MONOMER